Two-component system - Escherichia coli O157:H7 TW14359 (EHEC)
KEGG pathway etw02020
Organism: Escherichia coli O157:H7 TW14359 (EHEC) (Prokaryotes > Bacteria > Enterobacteria > Escherichia)
Genes are placed on KEGG's reference pathway by orthology. The organism may not use every step.
Class: Environmental Information Processing > Signal transduction

Two-component signal transduction systems enable bacteria to sense, respond, and adapt to changes in their environment or in their intracellular state. Each two-component system consists of a sensor protein-histidine kinase (HK) and a response regulator (RR). In the prototypical two-component pathway, the sensor HK phosphorylates its own conserved His residue in response to a signal(s) in the environment. Subsequently, the phosphoryl group of HK is transferred onto a specific Asp residue on the RR. The activated RR can then effect changes in cellular physiology, often by regulating gene expression. Two-component pathways thus often enable cells to sense and respond to stimuli by inducing changes in transcription.

[Interactions and regulation]
- Orthophosphate is linked to phoR (relation type not given).
- phoR activates phoB by phosphorylation.
- phoB induces expression of phoA.
- Nitrate/Nitrite is linked to narX and narQ (relation type not given).
- narX activates narL by phosphorylation.
- narL represses expression of frdA, frdB, frdC and frdD.
- narL induces expression of narG/narZ, narH/narY, narJ/narW, narI/narV, fdnH and fdnI.
- narQ activates narP and narL by phosphorylation.
- narP induces expression of fdnH and fdnI.
- Magnesium cation is linked to phoQ (relation type not given).
- phoQ activates phoP by phosphorylation.
- phoP induces expression of ECSP_3946 [pagC].
- Polymyxin B is linked to phoQ (relation type not given).
- Potassium cation is linked to envZ (relation type not given).
- envZ activates ompR by phosphorylation.
- ompR induces expression of ompC and ompF.
- D-Glucose 6-phosphate is linked to putative permease/uhpC (relation type not given).
- putative permease/uhpC activates uhpB.
- uhpB activates uhpA by phosphorylation.
- uhpA induces expression of uhpT.
- L-Fucose is linked to putative sensor kinase (relation type not given).
- putative sensor kinase activates putative response regulator by phosphorylation.
- putative response regulator represses expression of ler.
- rstB activates rstA by phosphorylation.
- cpxA activates cpxR by phosphorylation.
- cpxR induces expression of degP and yqjB.
- yqjB activates envZ.
- creC activates creB by phosphorylation.
- D-Glucose is linked to the complex of rcsC + rcsF (relation type not given).
- The complex of rcsC + rcsF activates rcsD by phosphorylation.
- rcsD activates the complex of rcsA + rcsB by phosphorylation.
- sdiA activates uvrY.
- csrA induces expression of barA.
- barA activates uvrY by phosphorylation.
- Fe3+ is linked to basS (relation type not given).
- basS activates basR by phosphorylation.
- basR induces expression of arnB and yedY.
- Copper is linked to cusS (relation type not given).
- cusS activates cusR by phosphorylation.
- cusR induces expression of cusC, cusF, cusB, cusA, yedX and yedZ.
- baeS activates baeR by phosphorylation.
- baeR induces expression of mdtD and acrD.
- baeR represses expression of mdtA, mdtB and mdtC.
- evgS activates evgA by phosphorylation.
- evgA represses expression of emrK and emrY.
- fimZ induces expression of ampC.
- L-Noradrenaline/L-Adrenaline activates qseC.
- qseC activates qseB by phosphorylation.
- qseB induces expression of fliC, fliA, motA, flhD and flhC.
- Hydrogen peroxide/Hydroxyl radical/Hypochlorous acid is linked to yedV (relation type not given).
- yedV activates yedW by phosphorylation.
- yedW induces expression of cusC, cusF, cusB, cusA, yedX, yedY and yedZ.
- Trimethylamine N-oxide is linked to torS (relation type not given).
- torS activates torR by phosphorylation.
- torR induces expression of torC, torA and torD.
- Potassium cation activates kdpD.
- kdpD activates kdpE by phosphorylation.
- kdpE induces expression of kdpA, kdpB and kdpC.
- Ubiquinone/Menaquinone/2-Demethylmenaquinone inhibits arcB.
- arcB activates ECSP_5484 [arcA] by phosphorylation.
- glnD activates glnB.
- glnB activates glnL.
- glnL activates glnG by phosphorylation.
- glnG induces expression of glnA.
- Zinc cation/Lead is linked to zraS (relation type not given).
- zraS activates zraR by phosphorylation.
- zraR induces expression of zraP.
- Nitrogen is linked to glnL (relation type not given).
- L-Noradrenaline/L-Adrenaline is linked to qseC (relation type not given).
- qseC indirectly activates qseE.
- qseE activates the complex of qseF + rpoN by phosphorylation.
- The complex of cheA + trg group (trg, tap, tar, aer, tsr) + cheW activates cheY and cheB by phosphorylation.
- cheB inhibits trg group by demethylation.
- cheR activates trg group by methylation.
- Citrate is linked to citA (relation type not given).
- citA activates citB by phosphorylation.
- citB induces expression of citC, citD, citE, citF, citX, citG and citT.
- Fumarate is linked to dcuS (relation type not given).
- dcuS activates dcuR by phosphorylation.
- dcuR induces expression of dcuB.
- Pyruvate activates yehU.
- yehU activates yehT by phosphorylation.
- yehT induces expression of yjiY.
- Pyruvate activates ypdA.
- ypdA activates ypdB by phosphorylation.
- ypdB induces expression of yhjX.
- flgM inhibits fliA.

[Genes]
- phoR (ECSP_0462): sensory histidine kinase in two-component regulatory system with PhoB [K07636; EC 2.7.13.3]
- phoB (ECSP_0461): DNA-binding response regulator in two-component regulatory system with PhoR (or CreC) [K07657]
- phoA (ECSP_0445): bacterial alkaline phosphatase [K01077; EC 3.1.3.1]
- pstS (ECSP_4770): phosphate transporter subunit; periplasmic-binding component of ABC superfamily [K02040]
- phoQ (ECSP_1509): sensory histidine kinase in two-component regulatory system with PhoP [K07637; EC 2.7.13.3]
- phoP (ECSP_1510): DNA-binding response regulator in two-component regulatory system with PhoQ [K07660]
- ECSP_3946: putative PagC-like membrane protein [K07804]
- envZ (ECSP_4354): sensory histidine kinase in two-component regulatory system with OmpR [K07638; EC 2.7.13.3]
- ompR (ECSP_4355): DNA-binding response regulator in two-component regulatory system with EnvZ [K07659]
- ompC (ECSP_3094): outer membrane porin protein C [K09475]
- ompF (ECSP_1034): outer membrane porin 1a (Ia;b;F) [K09476]
- cpxA (ECSP_4974): sensory histidine kinase in two-component regulatory system with CpxR [K07640; EC 2.7.13.3]
- cpxR (ECSP_4975): DNA-binding response regulator in two-component regulatory system with CpxA [K07662]
- yqjB (ECSP_4070): conserved protein [K25864]
- rstB (ECSP_2173): sensory histidine kinase in two-component regulatory system with RstA [K07639; EC 2.7.13.3]
- rstA (ECSP_2172): DNA-binding response regulator in two-component regulatory system with RstB [K07661]
- degP (ECSP_0162): serine endoprotease (protease Do), membrane-associated [K04771; EC 3.4.21.107]
- creC (ECSP_5482): sensory histidine kinase in two-component regulatory system with CreB or PhoB, regulator of the CreBC regulon [K07641; EC 2.7.13.3]
- creB (ECSP_5481): DNA-binding response regulator in two-component regulatory system with CreC [K07663]
- baeS (ECSP_2835): sensory histidine kinase in two-component regulatory system with BaeR [K07642; EC 2.7.13.3]
- baeR (ECSP_2836): DNA-binding response regulator in two-component regulatory system with BaeS [K07664]
- mdtA (ECSP_2831): multidrug efflux system, subunit A [K07799]
- mdtB (ECSP_2832): multidrug efflux system, subunit B [K07788]
- mdtC (ECSP_2833): multidrug efflux system, subunit C [K07789]
- mdtD (ECSP_2834): multidrug efflux system protein [K18326]
- acrD (ECSP_3408): aminoglycoside/multidrug efflux system [K18324]
- basS (ECSP_5211): sensory histidine kinase in two-component regulatory system with BasR [K07643; EC 2.7.13.3]
- basR (ECSP_5212): DNA-binding response regulator in two-component regulatory system with BasS [K07771]
- arnB (ECSP_3130): UDP-4-amino-4-deoxy-L-arabinose alpha-ketoglutarate aminotransferase [K07806; EC 2.6.1.87]
- cusS (ECSP_0622): sensory histidine kinase in two-component regulatory system with CusR, senses copper ions [K07644; EC 2.7.13.3]
- cusR (ECSP_0623): DNA-binding response regulator in two-component regulatory system with CusS [K07665]
- cusC (ECSP_0624): copper/silver efflux system, outer membrane component [K07796]
- cusF (ECSP_0625): periplasmic copper-binding protein [K07810]
- cusB (ECSP_0626): copper/silver efflux system, membrane fusion protein [K07798]
- cusA (ECSP_0627): copper/silver efflux system, membrane component [K07787]
- qseC (ECSP_4000): sensory histidine kinase in two-component regulatory system with QseB [K07645; EC 2.7.13.3]
- qseB (ECSP_3999): DNA-binding response regulator in two-component regulatory system with QseC [K07666]
- flhD (ECSP_2466): DNA-binding transcriptional dual regulator with FlhC [K02403]
- flhC (ECSP_2465): DNA-binding transcriptional dual regulator with FlhD [K02402]
- fliC (ECSP_2528): flagellar filament structural protein (flagellin) [K02406]
- fliA (ECSP_2526): RNA polymerase, sigma 28 (sigma F) factor [K02405]
- motA (ECSP_2464): proton conductor component of flagella motor [K02556]
- kdpD (ECSP_0741): sensory histidine kinase in two-component regulatory system with KdpE [K07646; EC 2.7.13.3]
- kdpE (ECSP_0740): DNA-binding response regulator in two-component regulatory system with KdpD [K07667]
- kdpA (ECSP_0744): P-type ATPase, high-affinity potassium transport system, A chain [K01546]
- kdpB (ECSP_0743): potassium translocating ATPase, subunit B [K01547; EC 7.2.2.6]
- kdpC (ECSP_0742): potassium translocating ATPase, subunit C [K01548]
- torS (ECSP_1162): hybrid sensory histidine kinase in two-component regulatory system with TorR [K07647; EC 2.7.13.3]
- torR (ECSP_1164): DNA-binding response regulator in two-component regulatory system with TorS [K07772]
- torC (ECSP_1165): trimethylamine N-oxide (TMAO) reductase I, cytochrome c-type subunit [K03532]
- torA (ECSP_1166): trimethylamine N-oxide (TMAO) reductase I, catalytic subunit [K07811; EC 1.7.2.3]
- torD (ECSP_1167): chaperone involved in maturation of TorA subunit of trimethylamine N-oxide reductase system I [K03533]
- arcB (ECSP_4185): hybrid sensory histidine kinase in two-component regulatory system with ArcA [K07648; EC 2.7.13.3]
- ECSP_5484: two-component response regulator [K07773]
- dnaA (ECSP_4748): chromosomal replication initiator protein DnaA, DNA-binding transcriptional dual regulator [K02313]
- ddpX (ECSP_1973): D-ala-D-ala dipeptidase, Zn-dependent [K08641; EC 3.4.13.22]
- fepA (ECSP_0637): iron-enterobactin outer membrane transporter [K19611]
- citA (ECSP_0673): sensory histidine kinase in two-component regulatory system with citB [K07700; EC 2.7.13.3]
- citB (ECSP_0674): DNA-binding response regulator in two-component regulatory system with citA [K07702]
- citC (ECSP_0672): citrate lyase synthetase [K01910; EC 6.2.1.22]
- citD (ECSP_0671): citrate lyase, acyl carrier (gamma) subunit [K01646]
- citE (ECSP_0670): citrate lyase, citryl-ACP lyase (beta) subunit [K01644; EC 4.1.3.34]
- citF (ECSP_0669): citrate lyase, citrate-ACP transferase (alpha) subunit [K01643; EC 2.8.3.10]
- citX (ECSP_0668): apo-citrate lyase phosphoribosyl-dephospho-CoA transferase [K05964; EC 2.7.7.61]
- citG (ECSP_0667): triphosphoribosyl-dephospho-CoA transferase [K05966; EC 2.4.2.52]
- citT (ECSP_0666): citrate:succinate antiporter [K09477]
- dcuS (ECSP_5224): sensory histidine kinase in two-component regulatory system with DcuR, regulator of anaerobic fumarate respiration [K07701; EC 2.7.13.3]
- dcuR (ECSP_5223): DNA-binding response regulator in two-component regulatory system with DcuS [K07703]
- dcuB (ECSP_5222): C4-dicarboxylate antiporter [K07792]
- sfcA (ECSP_1963): malate dehydrogenase, (decarboxylating, NAD-requiring) (malic enzyme) [K00027; EC 1.1.1.38]
- yehU (ECSP_2931): predicted sensory kinase in two-component system with YehT [K27882; EC 2.7.13.3]
- yehT (ECSP_2930): predicted response regulator in two-component system withYehU [K27883]
- yjiY (ECSP_5436): predicted inner membrane protein [K23676]
- ypdA (ECSP_3330): predicted sensory kinase in two-component system with YpdB [K27884; EC 2.7.13.3]
- ypdB (ECSP_3331): predicted response regulator in two-component system withYpdA [K27885]
- yhjX (ECSP_4543): predicted transporter [K08177]
- narX (ECSP_1614): sensory histidine kinase in two-component regulatory system with NarL [K07673; EC 2.7.13.3]
- narL (ECSP_1613): DNA-binding response regulator in two-component regulatory system with NarX (or NarQ) [K07684]
- narQ (ECSP_3407): sensory histidine kinase in two-component regulatory system with NarP (NarL) [K07674; EC 2.7.13.3]
- narP (ECSP_3072): DNA-binding response regulator in two-component regulatory system with NarQ or NarX [K07685]
- narG (ECSP_1617): nitrate reductase 1, alpha subunit [K00370; EC 1.7.5.1, 1.7.99.-]
- narZ (ECSP_1952): nitrate reductase 2 (NRZ), alpha subunit [K00370; EC 1.7.5.1, 1.7.99.-]
- narH (ECSP_1618): nitrate reductase 1, beta (Fe-S) subunit [K00371; EC 1.7.5.1, 1.7.99.-]
- narY (ECSP_1951): nitrate reductase 2 (NRZ), beta subunit [K00371; EC 1.7.5.1, 1.7.99.-]
- narI (ECSP_1620): nitrate reductase 1, gamma (cytochrome b(NR)) subunit [K00374; EC 1.7.5.1, 1.7.99.-]
- narV (ECSP_1949): nitrate reductase 2 (NRZ), gamma subunit [K00374; EC 1.7.5.1, 1.7.99.-]
- narJ (ECSP_1619): molybdenum-cofactor-assembly chaperone subunit (delta subunit) of nitrate reductase 1 [K00373]
- narW (ECSP_1950): nitrate reductase 2 (NRZ), delta subunit (assembly subunit) [K00373]
- fdnH (ECSP_1959): formate dehydrogenase-N, Fe-S (beta) subunit, nitrate-inducible [K08349]
- fdnI (ECSP_1960): formate dehydrogenase-N, cytochrome B556 (gamma) subunit, nitrate-inducible [K08350]
- frdA (ECSP_5256): fumarate reductase (anaerobic) catalytic and NAD [K00244; EC 1.3.5.1]
- frdB (ECSP_5255): fumarate reductase (anaerobic), Fe-S subunit [K00245; EC 1.3.5.1]
- frdC (ECSP_5254): fumarate reductase (anaerobic), membrane anchor subunit [K00246]
- frdD (ECSP_5253): fumarate reductase (anaerobic), membrane anchor subunit [K00247]
- putative permease (ECSP_0425): hexosephosphate transport [K07783]
- uhpC (ECSP_4716): membrane protein regulates uhpT expression [K07783]
- uhpB (ECSP_4717): sensory histidine kinase in two-component regulatory sytem with UhpA [K07675; EC 2.7.13.3]
- uhpA (ECSP_4718): DNA-binding response regulator in two-component regulatory system wtih UhpB [K07686]
- uhpT (ECSP_4715): hexose phosphate transporter [K07784]
- putative sensor kinase (ECSP_0426): hexosephosphate transport [K20263; EC 2.7.13.3]
- putative response regulator (ECSP_0427): hexosephosphate transport [K20264]
- ler (ECSP_4703): locus of enterocyte effacement (LEE)-encoded regulator [K20552]
- rcsF (ECSP_0195): predicted outer membrane protein, signal [K06080]
- rcsC (ECSP_3098): hybrid sensory kinase in two-component regulatory system with RcsB and YojN [K07677; EC 2.7.13.3]
- rcsD (ECSP_3096): phosphotransfer intermediate protein in two-component regulatory system with RcsBC [K07676; EC 2.7.13.3]
- rcsA (ECSP_2555): DNA-binding transcriptional activator, co-regulator with RcsB [K07781]
- rcsB (ECSP_3097): DNA-binding response regulator in two-component regulatory system with RcsC and YojN [K07687]
- barA (ECSP_3738): hybrid sensory histidine kinase, in two-component regulatory system with UvrY [K07678; EC 2.7.13.3]
- uvrY (ECSP_2518): DNA-binding response regulator in two-component regulatory system with BarA [K07689]
- sdiA (ECSP_2520): DNA-binding transcriptional activator [K07782]
- csrA (ECSP_3643): post transcriptional regulatory RNA-binding protein [K03563]
- evgS (ECSP_3319): hybrid sensory histidine kinase in two-component regulatory system with EvgA [K07679; EC 2.7.13.3]
- evgA (ECSP_3318): DNA-binding response regulator in two-component regulatory system with EvgS [K07690]
- emrK (ECSP_3317): EmrKY-TolC multidrug resistance efflux pump, membrane fusion protein component [K07797]
- emrY (ECSP_3316): predicted multidrug efflux system [K07786]
- fimZ (ECSP_0609): predicted DNA-binding transcriptional regulator [K07688]
- ampC (ECSP_5252): beta-lactamase/D-alanine carboxypeptidase [K01467; EC 3.5.2.6]
- ycbR (ECSP_1044): predicted periplasmic pilin chaperone [K07346]
- fmlB (ECSP_1991): F9 fimbriae chaperone [K07346]
- yraI (ECSP_4117): predicted periplasmic pilin chaperone [K07346]
- lpfB (ECSP_4541): putative fimbrial chaperone [K07346]
- fimC (ECSP_5400): periplasmic chaperone, required for type 1 fimbriae [K07346]
- htrE (ECSP_0140): putative fimbrial usher protein [K07347]
- ECSP_1203: putative usher protein [K07347]
- fmlC (ECSP_1990): F9 fimbriae usher protein [K07347]
- yehB (ECSP_2908): predicted outer membrane protein [K07347]
- yraJ (ECSP_4118): predicted outer membrane protein [K07347]
- lpfC (ECSP_4774): fimbrial usher [K07347]
- fimD (ECSP_5401): outer membrane usher protein, type 1 fimbrial synthesis [K07347]
- glnD (ECSP_0166): uridylyltransferase/uridylyl-removing enzyme [K00990; EC 2.7.7.59]
- glnB (ECSP_3497): regulatory protein P-II for glutamine synthetase [K04751]
- glnL (ECSP_4924): sensory histidine kinase in two-component regulatory system with GlnG [K07708; EC 2.7.13.3]
- glnG (ECSP_4923): fused DNA-binding response regulator in two-component regulatory system with GlnL: response regulator, sigma54 interaction protein [K07712]
- glnA (ECSP_4925): glutamine synthetase [K01915; EC 6.3.1.2]
- zraS (ECSP_5073): sensory histidine kinase in two-component regulatory system with ZraR [K07709; EC 2.7.13.3]
- zraR (ECSP_5074): fused DNA-binding response regulator in two-component regulatory system with ZraS: response regulator, sigma54 interaction protein [K07713]
- zraP (ECSP_5072): Zn-binding periplasmic protein [K07803]
- yqeF (ECSP_3797): predicted acyltransferase [K00626; EC 2.3.1.9]
- dctA (ECSP_4518): C4-dicarboxylic acid, orotate and citrate transporter [K11103]
- rpoN (ECSP_4177): RNA polymerase, sigma 54 (sigma N) factor [K03092]
- qseE (ECSP_3500): sensory histidine kinase in two-component regulatory system with QseF [K07711; EC 2.7.13.3]
- qseF (ECSP_3498): DNA-binding response regulator in two-component regulatory system with QseE [K07715]
- hyaA (ECSP_1140): hydrogenase 1, small subunit [K06282; EC 1.12.99.6]
- hybO (ECSP_3976): hydrogenase 2, small subunit [K06282; EC 1.12.99.6]
- hyaB (ECSP_1141): hydrogenase 1, large subunit [K06281; EC 1.12.99.6]
- hybC (ECSP_3973): hydrogenase 2, large subunit [K06281; EC 1.12.99.6]
- hyaC (ECSP_1142): hydrogenase 1, b-type cytochrome subunit [K03620]
- cheR (ECSP_2458): chemotaxis regulator, protein-glutamate methyltransferase [K00575; EC 2.1.1.80]
- tsr (ECSP_5438): methyl-accepting chemotaxis protein I, serine sensor receptor [K05874]
- tar (ECSP_2460): methyl-accepting chemotaxis protein II [K05875]
- trg (ECSP_1902): methyl-accepting chemotaxis protein III, ribose and galactose sensor receptor [K05876]
- tap (ECSP_2459): methyl-accepting protein IV [K05877]
- aer (ECSP_4046): fused signal transducer for aerotaxis sensory component, methyl accepting chemotaxis component [K03776]
- cheW (ECSP_2461): purine-binding chemotaxis protein [K03408]
- cheA (ECSP_2462): sensory transducer kinase between chemo-signal receptors and CheB and CheY [K03407; EC 2.7.13.3]
- cheY (ECSP_2456): chemotaxis regulator transmitting signal to flagellar motor component [K03413]
- cheB (ECSP_2457): response regulator for chemotaxis (cheA sensor); protein methylesterase [K03412; EC 3.1.1.61, 3.5.1.44]
- gltL (ECSP_0704): glutamate and aspartate transporter subunit, ATP-binding component of ABC superfamily [K10004; EC 7.4.2.1]
- gltK (ECSP_0705): glutamate and aspartate transporter subunit, membrane component of ABC superfamily [K10002]
- gltJ (ECSP_0706): glutamate and aspartate transporter subunit, membrane component of ABC superfamily [K10003]
- gltI (ECSP_0707): glutamate and aspartate transporter subunit, periplasmic-binding component of ABC superfamily [K10001]
- crp (ECSP_4315): cyclic AMP receptor protein [K10914]
- ybaS (ECSP_0552): predicted glutaminase [K01425; EC 3.5.1.2]
- yneH (ECSP_2009): predicted glutaminase [K01425; EC 3.5.1.2]
- cydA (ECSP_0786): cytochrome d terminal oxidase, subunit I [K00425; EC 7.1.1.7]
- appC (ECSP_1146): cytochrome bd-II oxidase, subunit I [K00425; EC 7.1.1.7]
- cydB (ECSP_0787): cytochrome d terminal oxidase, subunit II [K00426; EC 7.1.1.7]
- appB (ECSP_1147): cytochrome bd-II oxidase, subunit II [K00426; EC 7.1.1.7]
- ECSP_1148: hypothetical protein [K22501; EC 7.1.1.7]
- tolC (ECSP_4014): transport channel [K12340]
- yccZ (ECSP_1152): predicted exopolysaccharide export protein [K01991]
- wza (ECSP_2817): lipoprotein required for capsular polysaccharide translocation through the outer membrane [K01991]
- etp (ECSP_1151): phosphotyrosine-protein phosphatase [K25307; EC 3.1.3.48]
- wzb (ECSP_2816): protein-tyrosine phosphatase [K25307; EC 3.1.3.48]
- etk (ECSP_1150): protein-tyrosine kinase with autokinase activity [K16692; EC 2.7.10.3]
- wzc (ECSP_2815): protein-tyrosine kinase [K16692; EC 2.7.10.3]
- rffE (ECSP_4834): UDP-N-acetyl glucosamine-2-epimerase [K01791; EC 5.1.3.14]
- rffD (ECSP_4835): UDP-N-acetyl-D-mannosamine dehydrogenase [K02472; EC 1.1.1.336]
- ybhC (ECSP_0825): predicted pectinesterase [K01051; EC 3.1.1.11]
- flgM (ECSP_1372): anti-sigma factor for FliA (sigma 28) [K02398]

[Compounds on the reference map, across all species]
Oxygen; Orthophosphate; L-Glutamate; D-Glucose; Manganese; Oxaloacetate; Zinc cation; Succinate; L-Aspartate; L-Glutamine; Copper; Nitrite; D-Glucose 6-phosphate; Fumarate; (S)-Malate; Citrate; Acetoacetate; CO; Potassium cation; Nitrate; Hydrogen; Nickel; Magnesium cation; Ubiquinone; Nitric oxide; L-Noradrenaline; Nitrogen; L-Adrenaline; Menaquinone; L-Fucose; Trimethylamine N-oxide; Bacitracin; Tetrathionate; (3R)-3-Hydroxydodecanoyl-[acyl-carrier protein]; 2-Demethylmenaquinone; Fe-enterobactin; Vancomycin; Lead; Polymyxin B; N-(3-(S)-Hydroxybutyryl)homoserine lactone; 3-Hydroxy-palmitic acid methyl ester; Ramoplanin A2; Colistin sulfate; Fe3+; AI-2; 3',5'-Cyclic diGMP; CAI-1; 12-Methyltetradecanoic acid; cis-11-Methyl-2-dodecenoic acid; AIP-1; CSP; AIP-2; AIP-3; AIP-4; AgrD1 peptide

[Related pathways]
- Oxidative phosphorylation; Peptidoglycan biosynthesis; Nitrogen metabolism; Bacterial chemotaxis; Flagellar assembly; Bacterial secretion system
